Cardiolipin Biosynthesis CL(16:0/22:6(4Z,7Z,10Z,13Z,16Z,19Z)/18:4(6Z,9Z,12Z,15Z)/18:0) (SMP0208200)

Organism: Homo sapiens
Category: Metabolite Pathway / Metabolic

Description:
Cardiolipin (CL) is an important component of the inner mitochondrial membrane where it constitutes about 20% of the total lipid composition. It is essential for the optimal function of numerous enzymes that are involved in mitochondrial energy metabolism (Wikipedia). Cardiolipin biosynthesis occurs mainly in the mitochondria, but there also exists an alternative synthesis route for CDP-diacylglycerol that takes place in the endoplasmic reticulum. This second route may supplement this pathway. All membrane-localized enzymes are coloured dark green in the image. First, dihydroxyacetone phosphate (or glycerone phosphate) from glycolysis is used by the cytosolic enzyme glycerol-3-phosphate dehydrogenase [NAD(+)] to synthesize sn-glycerol 3-phosphate. Second, the mitochondrial outer membrane enzyme glycerol-3-phosphate acyltransferase esterifies an acyl-group to the sn-1 position of sn-glycerol 3-phosphate to form 1-acyl-sn-glycerol 3-phosphate (lysophosphatidic acid or LPA). Third, the enzyme 1-acyl-sn-glycerol-3-phosphate acyltransferase converts LPA into phosphatidic acid (PA or 1,2-diacyl-sn-glycerol 3-phosphate) by esterifying an acyl-group to the sn-2 position of the glycerol backbone. PA is then transferred to the inner mitochondrial membrane to continue cardiolipin synthesis. Fourth, magnesium-dependent phosphatidate cytidylyltransferase catalyzes the conversion of PA into CDP-diacylglycerol. Fifth, CDP-diacylglycerol--glycerol-3-phosphate 3-phosphatidyltransferase synthesizes phosphatidylglycerophosphate (PGP). Sixth, phosphatidylglycerophosphatase and protein-tyrosine phosphatase dephosphorylates PGP to form phosphatidylglycerol (PG). Last, cardiolipin synthase catalyzes the synthesis of cardiolipin by transferring a phosphatidyl group from a second CDP-diacylglycerol to PG. It requires a divalent metal cation cofactor.

Proteins:
Glycerol-3-phosphate dehydrogenase [NAD(+)], cytoplasmic (GPD1, P21695); 1-Acyl-sn-glycerol-3-phosphate acyltransferase epsilon (AGPAT5, Q9NUQ2); Phosphatidate cytidylyltransferase 2 (CDS2, O95674); CDP-diacylglycerol--glycerol-3-phosphate 3-phosphatidyltransferase, mitochondrial (PGS1, Q32NB8); Phosphatidylglycerophosphatase and protein-tyrosine phosphatase 1 (PTPMT1, Q8WUK0); Cardiolipin synthase (CRLS1, Q9UJA2); Glycerol-3-phosphate acyltransferase

Genes in the diagram:
GPAM

Metabolites:
CDP-DG(16:0/22:6(4Z,7Z,10Z,13Z,16Z,19Z)); Coenzyme A; Cytidine monophosphate; Cytidine triphosphate; Dihydroxyacetone phosphate; Docosahexaenoyl-CoA; Glycerol 3-phosphate; Hydrogen Ion; LysoPA(16:0/0:0); NAD; NADH; PA(16:0/22:6(4Z,7Z,10Z,13Z,16Z,19Z)); PG(16:0/16:0); PGP(16:0/22:6(4Z,7Z,10Z,13Z,16Z,19Z)); Phosphate; Pyrophosphate; Water

Reactions among these elements:
1. Dihydroxyacetone phosphate + NADH => Glycerol 3-phosphate + NAD; enzyme: Glycerol-3-phosphate dehydrogenase [NAD(+)], cytoplasmic (GPD1)
2. LysoPA(16:0/0:0) + Docosahexaenoyl-CoA => PA(16:0/22:6(4Z,7Z,10Z,13Z,16Z,19Z)) + Coenzyme A; enzyme: 1-Acyl-sn-glycerol-3-phosphate acyltransferase epsilon (AGPAT5)
3. Cytidine triphosphate + PA(16:0/22:6(4Z,7Z,10Z,13Z,16Z,19Z)) => Pyrophosphate + CDP-DG(16:0/22:6(4Z,7Z,10Z,13Z,16Z,19Z)); enzyme: Phosphatidate cytidylyltransferase 2 (CDS2)
4. CDP-DG(16:0/22:6(4Z,7Z,10Z,13Z,16Z,19Z)) + Glycerol 3-phosphate => PGP(16:0/22:6(4Z,7Z,10Z,13Z,16Z,19Z)) + Cytidine monophosphate; enzyme: CDP-diacylglycerol--glycerol-3-phosphate 3-phosphatidyltransferase, mitochondrial (PGS1)

References:
PMID 16678169, PMID 21173190, PMID 22409430, PMID 16460752, PMID 24549054, PMID 7772607, PMID 14702039, PMID 17974005